One subsystem of Path2Models BMID000000142589, a genome-scale metabolic model of Streptococcus dysgalactiae subsp. equisimilis AC-2713: 8 reactions and 4 genes.
The model assigns no subsystems; reactions are grouped by the KEGG pathway of their KEGG reaction, so a group may be only a fragment of its pathway. Arrows are two-way because the pipeline did not curate directions.

- CoA + 3-oxohexanoyl-CoA <=> acetyl-CoA(4-) + butanoyl-CoA in the intracellular. butanoyl-CoA:acetyl-CoA C-butanoyltransferase (EC 2.3.1.155, 2.3.1.16, 2.3.1.9), encoded by SDSE_0591 or SDSE_1795.
- H(+) + NADH(2-) + 3-oxohexanoyl-CoA <=> (S)-3-hydroxyhexanoyl-CoA + NAD(+) in the intracellular. (S)-hydroxyhexanoyl-CoA:NAD+ oxidoreductase (EC 1.1.1.211, 1.1.1.35), encoded by SDSE_1752.
- H(+) + NADH(2-) + 3-oxooctanoyl-CoA <=> (S)-3-hydroxyoctanoyl-CoA + NAD(+) in the intracellular. (S)-hydroxyoctanoyl-CoA:NAD+ oxidoreductase (EC 1.1.1.211, 1.1.1.35), encoded by SDSE_1752.
- H(+) + NADH(2-) + 3-oxodecanoyl-CoA <=> (S)-3-hydroxydecanoyl-CoA + NAD(+) in the intracellular. (S)-hydroxydecanoyl-CoA:NAD+ oxidoreductase (EC 1.1.1.211, 1.1.1.35), encoded by SDSE_1752.
- H(+) + NADH(2-) + 3-oxolauroyl-CoA <=> (S)-3-hydroxylauroyl-CoA + NAD(+) in the intracellular. (S)-3-hydroxydodecanoyl-CoA:NAD+ oxidoreductase (EC 1.1.1.211, 1.1.1.35), encoded by SDSE_1752.
- H(+) + NADH(2-) + 3-oxotetradecanoyl-CoA <=> (S)-3-hydroxytetradecanoyl-CoA + NAD(+) in the intracellular. (S)-3-Hydroxytetradecanoyl-CoA:NAD+ oxidoreductase (EC 1.1.1.211, 1.1.1.35), encoded by SDSE_1752.
- H(+) + NADH(2-) + 3-oxopalmitoyl-CoA(4-) <=> NAD(+) + (S)-3-hydroxypalmitoyl-CoA in the intracellular. (S)-3-Hydroxyhexadecanoyl-CoA:NAD+ oxidoreductase (EC 1.1.1.211, 1.1.1.35), encoded by SDSE_1752.
- H2O + palmitoyl-CoA <=> H(+) + palmitate + CoA in the intracellular. Palmitoyl-CoA hydrolase (EC 3.1.2.2, 3.1.2.22), encoded by SDSE_0592.

Genes: SDSE_0591, SDSE_1795, SDSE_1752, SDSE_0592

Subsystem: Fatty acid elongation